Path2Models BMID000000142719: Vitamin B6 metabolism
Organism: Pleurocapsa sp. PCC 7327
8 reactions and 6 genes.
The model assigns no subsystems; reactions are grouped by the KEGG pathway of their KEGG reaction, so a group may be only a fragment of its pathway. Arrows are two-way because the pipeline did not curate directions.

- H2O + dioxygen + pyridoxaminium(1+) <=> NH4(+) + hydrogen peroxide + pyridoxal in the intracellular. Pyridoxamine:oxygen oxidoreductase (deaminating) (EC 1.4.3.5), encoded by Ple7327_3097 or Ple7327_3212. KEGG R01710.
- H2O + pyridoxamine 5'-phosphate(1-) + dioxygen <=> NH4(+) + pyridoxal 5'-phosphate + hydrogen peroxide in the intracellular. Pyridoxamine-5'-phosphate:oxygen oxidoreductase (deaminating) (EC 1.4.3.5), encoded by Ple7327_3097 or Ple7327_3212. KEGG R00277.
- dioxygen + pyridoxine 5'-phosphate(2-) <=> pyridoxal 5'-phosphate + hydrogen peroxide in the intracellular. Pyridoxine 5-phosphate:oxygen oxidoreductase (EC 1.4.3.5), encoded by Ple7327_3097 or Ple7327_3212. KEGG R00278.
- dioxygen + pyridoxine <=> hydrogen peroxide + pyridoxal in the intracellular. Pyridoxine:oxygen oxidoreductase (deaminating) (EC 1.1.3.12, 1.4.3.5), encoded by Ple7327_3097 or Ple7327_3212. KEGG R01711.
- H(+) + pyridoxal + NADPH <=> pyridoxine + NADP(+) in the intracellular. Pyridoxine:NADP+ 4-oxidoreductase (EC 1.1.1.65), encoded by Ple7327_3097 or Ple7327_3212. KEGG R01708.
- 2 H(+) + NADH(2-) + (2S)-2-amino-3-oxo-4-(phosphonatooxy)butanoate <=> 4-(phosphonooxy)-L-threonine + NAD(+) in the intracellular. NAD-dependent threonine 4-phosphate dehydrogenase (EC 1.1.1.262), encoded by Ple7327_2814. KEGG R05681.
- H2O + 4-(phosphonooxy)-L-threonine <=> 4-hydroxy-L-threonine + phosphate in the intracellular. O-Phospho-4-hydroxy-L-threonine phospho-lyase (adding water) (EC 4.2.3.1), encoded by Ple7327_3277 or Ple7327_3933. KEGG R05086.
- H(+) + 2 H2O + pyridoxine 5'-phosphate(2-) + phosphate <=> 3-ammonio-2-oxopropyl phosphate(1-) + 1-deoxy-D-xylulose 5-phosphate(2-) in the intracellular. pyridoxine 5'-phosphate synthase (EC 2.6.99.2), encoded by Ple7327_0645. KEGG R05838.

Genes: Ple7327_3097, Ple7327_3212, Ple7327_3277, Ple7327_3933, Ple7327_2814, Ple7327_0645